Reactions with no subsystem in an organism or community that the file does not name (part 1 of 2)
Subsystem of TBepi2973_SEED_model (celawson87/reverseEcology), a genome-scale metabolic model of an organism or community that the file does not name. It holds 210 reactions and 105 genes.

1. aminopeptidase (rxn12636_c0)
   H+ + H2O + met-L-ala-L <=> L-Methionine + L-Alanine  (cytosol_0)
   Genes: TBepi2973_CDS_1587

2. aminopeptidase (rxn12644_c0)
   H2O + ala-L-Thr-L <=> L-Threonine + L-Alanine  (cytosol_0)
   Genes: TBepi2973_CDS_1587

3. aminopeptidase (rxn12640_c0)
   H2O + ala-L-glu-L <=> L-Glutamate + L-Alanine  (cytosol_0)
   Genes: TBepi2973_CDS_1587

4. aminopeptidase (rxn12634_c0)
   H2O + gly-glu-L <=> L-Glutamate + Glycine  (cytosol_0)
   Genes: TBepi2973_CDS_1587

5. 4-Hydroxy-L-glutamate:2-oxoglutarate aminotransferase (rxn02339_c0), EC 2.6.1.23
   4-Hydroxy-L-glutamate + 2-Oxoglutarate <=> 4-Hydroxy-2-oxoglutarate + L-Glutamate  (cytosol_0)
   Genes: TBepi2973_CDS_1371

6. 10-Formyltetrahydrofolate:L-glutamate ligase (ADP-forming) (rxn01210_c0), EC 6.3.2.17
   10-Formyltetrahydrofolate + ATP + L-Glutamate => H+ + Phosphate + ADP + 10-Formyl-THF-L-glutamate  (cytosol_0)
   Genes: TBepi2973_CDS_1717 and TBepi2973_CDS_1717

7. GramNegativeBiomass auto biomass (biomass0)
   0.010648 Dianteisoheptadecanoylphosphatidylglycerol + 0.00309647 FAD + 0.00309647 2-Demethylmenaquinone 8 + 0.241799 L-Isoleucine + 0.50987 Glycine + 0.010648 Diisoheptadecanoylphosphatidylethanolamine + 0.00309647 NADP + 0.427934 L-Alanine + Protein biosynthesis + 0.0761465 L-Cysteine + 0.010648 Diisoheptadecanoylphosphatidylglycerol + 0.00309647 Zn2+ + 0.0250106 core oligosaccharide lipid A + 35.5403 H2O + 0.127801 L-Methionine + 0.154519 L-Phenylalanine + 0.0160207 dGTP + 0.0250106 Peptidoglycan polymer (n subunits) + 0.120677 L-Tyrosine + 0.00309647 CoA + 0.010648 Dianteisoheptadecanoylphosphatidylethanolamine + 0.00309647 Siroheme + 0.135407 GTP + 0.00309647 Cl- + 0.00309647 5-Methyltetrahydrofolate + 0.184355 L-Proline + 0.0908319 UTP + 0.00309647 Tetrahydrofolate + 0.00309647 Cu2+ + 0.352233 L-Valine + 0.010648 Stearoylcardiolipin (B. subtilis) + 0.00309647 10-Formyltetrahydrofolate + 0.375389 L-Leucine + 0.00309647 Spermidine + 0.00309647 Mn2+ + 0.00309647 Mg + 0.200831 L-Aspartate + 0.211073 L-Threonine + 0.285438 L-Lysine + 0.00309647 Putrescine + 0.00309647 Sulfate + 0.010648 Phosphatidylglycerol dioctadecanoyl + 0.010648 Isoheptadecanoylcardiolipin (B. subtilis) + 0.0792636 L-Histidine + 0.0472019 L-Tryptophan + RNA transcription + 0.00309647 TPP + 0.200831 L-Asparagine + 0.0250106 Bactoprenyl diphosphate + 0.179456 L-Serine + 0.219088 L-Glutamine + DNA replication + 0.00309647 Riboflavin + 0.00309647 Ca2+ + 0.0160207 dCTP + 0.00309647 Fe2+ + 0.010648 Anteisoheptadecanoylcardiolipin (B. subtilis) + 0.00309647 GSH + 0.00309647 Pyridoxal phosphate + 0.00309647 NAD + 0.00309647 Calomide + 0.00309647 Menaquinone 8 + 0.0160207 TTP + 0.00309647 Co2+ + 0.00309647 K+ + 0.0160207 dATP + 0.00309647 Ubiquinone-8 + 40.1102 ATP + 0.00309647 fe3 + 0.00309647 ACP + 0.00309647 S-Adenosyl-L-methionine + 0.0841036 CTP + 0.010648 phosphatidylethanolamine dioctadecanoyl + 0.246697 L-Arginine + 0.00309647 Heme + 0.219088 L-Glutamate => 40 ADP + 0.0250106 Peptidoglycan polymer (n-1 subunits) + 0.00309647 Dimethylbenzimidazole + 40 H+ + 0.00309647 Cobinamide + 0.00309647 apo-ACP + Biomass + 0.484601 PPi + 39.9969 Phosphate  (cytosol_0)

8. Peptidoglycan subunit synthesis (rxn10199_c0)
   Peptidoglycan polymer (n-1 subunits) + Undecaprenyl-diphospho-N-acetylmuramoyl--N-acetylglucosamine-L-ala-D-glu-meso-2-6-diaminopimeloyl-D-ala-D-ala <=> Bactoprenyl diphosphate + Peptidoglycan polymer (n subunits)  (cytosol_0)
   Genes: TBepi2973_CDS_1785

9. aminopeptidase (rxn12637_c0), EC 3.4.13.18
   gly-asp-L + H2O <=> L-Aspartate + Glycine  (cytosol_0)
   Genes: TBepi2973_CDS_1587

10. Gly-Cys aminopeptidase (rxn12844_c0), EC 3.4.11.2
   Gly-Cys + H2O <=> L-Cysteine + Glycine  (cytosol_0)
   Genes: TBepi2973_CDS_1587

11. aminopeptidase (rxn12645_c0)
   gly-asn-L + H2O <=> L-Asparagine + Glycine  (cytosol_0)
   Genes: TBepi2973_CDS_1587

12. Gly-Leu aminopeptidase (rxn12845_c0), EC 3.4.11.2
   Gly-Leu + H2O <=> L-Leucine + Glycine  (cytosol_0)
   Genes: TBepi2973_CDS_1587

13. aminopeptidase (rxn12641_c0), EC 3.4.13.18
   H2O + L-alanylglycine <=> L-Alanine + Glycine  (cytosol_0)
   Genes: TBepi2973_CDS_1587

14. aminopeptidase (rxn12646_c0), EC 3.4.13.18
   H2O + Gly-Gln <=> L-Glutamine + Glycine  (cytosol_0)
   Genes: TBepi2973_CDS_1587

15. Gly-Phe aminopeptidase (rxn12846_c0), EC 3.4.11.2
   Gly-Phe + H2O <=> L-Phenylalanine + Glycine  (cytosol_0)
   Genes: TBepi2973_CDS_1587

16. Gly-Try aminopeptidase (rxn12847_c0), EC 3.4.11.2
   H2O + Gly-Tyr <=> L-Tyrosine + Glycine  (cytosol_0)
   Genes: TBepi2973_CDS_1587

17. aminopeptidase (rxn12635_c0), EC 3.4.13.18
   Gly-Met + H2O <=> L-Methionine + Glycine  (cytosol_0)
   Genes: TBepi2973_CDS_1587

18. thiazole phosphate synthesis (rxn09310_c0)
   ATP + 1-deoxy-D-xylulose5-phosphate + L-Tyrosine + L-Cysteine => 4-Hydroxy-benzylalcohol + AMP + 4-Methyl-5--2-phosphoethyl-thiazole + L-Alanine + H2O + CO2 + PPi  (cytosol_0)
   Genes: TBepi2973_CDS_1072 and unknown genes

19. aminopeptidase (rxn12633_c0), EC 3.4.13.18
   H2O + ala-L-asp-L <=> L-Aspartate + L-Alanine  (cytosol_0)
   Genes: TBepi2973_CDS_1587

20. aminopeptidase (rxn12642_c0), EC 3.4.13.18
   H2O + Ala-His <=> L-Histidine + L-Alanine  (cytosol_0)
   Genes: TBepi2973_CDS_1587

21. aminopeptidase (rxn12639_c0), EC 3.4.13.18
   H2O + Ala-Gln <=> L-Glutamine + L-Alanine  (cytosol_0)
   Genes: TBepi2973_CDS_1587

22. 2-Methylpropanoyl-CoA:oxygen 2,3-oxidoreductase (rxn01923_c0), EC 1.3.99.2
   2 Isobutyryl-CoA + O2 => 2 Methacrylyl-CoA + 2 H2O  (cytosol_0)
   Genes: TBepi2973_CDS_1058 or TBepi2973_CDS_1593 or TBepi2973_CDS_1359 or TBepi2973_CDS_1514 or TBepi2973_CDS_1848

23. aldehyde dehydrogenase (glyoxylate, NAD) (rxn05734_c0)
   H2O + Glyoxalate + NAD <=> 2 H+ + Oxalate + NADH  (cytosol_0)
   Genes: TBepi2973_CDS_1816 or TBepi2973_CDS_1527 or TBepi2973_CDS_1126 or TBepi2973_CDS_1815

24. 10-methyl-trans-undec-2-enoyl-ACP:NAD+ oxidoreductase (A-specific) (rxn05448_c0), EC 1.3.1.0
   H+ + NADH + 10-methyl-trans-undec-2-enoyl-ACP => NAD + 10-methyl-undecanoyl-ACP  (cytosol_0)
   Genes: TBepi2973_CDS_1190

25. 10-methyl-undecanoyl-ACP:malonyl-[acyl-carrier-protein] C-acyltransferase (decarboxylating) (rxn05425_c0), EC 2.3.1.0
   H+ + Malonyl-acyl-carrierprotein- + 10-methyl-undecanoyl-ACP => 12-methyl-3-oxo-tridecanoyl-ACP + ACP + CO2  (cytosol_0)
   Genes: unknown gene and TBepi2973_CDS_1230

26. 2-methylpropionyl-CoA:[acyl-carrier-protein] transferase (rxn05408_c0), EC 2.3.1.0
   ACP + Isobutyryl-CoA <=> CoA + isobutyryl-ACP  (cytosol_0)
   Genes: TBepi2973_CDS_1233

27. 2-methylpropionyl-ACP:malonyl-[acyl-carrier-protein] C-acyltransferase (decarboxylating) (rxn05409_c0), EC 2.3.1.0
   H+ + Malonyl-acyl-carrierprotein- + isobutyryl-ACP => ACP + CO2 + 4-methyl-3-oxo-pentanoyl-ACP  (cytosol_0)
   Genes: unknown gene and TBepi2973_CDS_1230

28. 13-methyl-tetra-decanoyl-ACP:[acyl-carrier-protein] transferase (rxn05453_c0), EC 2.3.1.0
   13-methyl-tetra-decanoyl-ACP + CoA <=> ACP + fa3coa  (cytosol_0)
   Genes: TBepi2973_CDS_1233

29. isopentadecanoyl-1-acylglycerol-3-phosphate O-acyltransferase (rxn10217_c0), EC 2.3.1.51
   1-isopentadecanoyl-sn-glycerol 3-phosphate + fa3coa => 1,2-diisopentadecanoyl-sn-glycerol 3-phosphate + CoA  (cytosol_0)
   Genes: TBepi2973_CDS_1185

30. isopentadecanoyl-phosphatidate cytidylyltransferase (rxn10223_c0), EC 2.7.7.41
   1,2-diisopentadecanoyl-sn-glycerol 3-phosphate + CTP <=> PPi + CDP-1,2-diisopentadecanoylglycerol  (cytosol_0)
   Genes: TBepi2973_CDS_1885

31. isopentadecanoyl-CDPdiacylglycerol:sn-glycerol-3-phosphate 3-phosphatidyltransferase (rxn10262_c0), EC 2.7.8.5
   Glycerol-3-phosphate + CDP-1,2-diisopentadecanoylglycerol <=> Diisopentadecanoylphosphatidylglycerophosphate + CMP  (cytosol_0)
   Genes: TBepi2973_CDS_1195 or TBepi2973_CDS_1765 or TBepi2973_CDS_1924

32. isopentadecanoyl-glycerol-3-phosphate O-acyltransferase (rxn10208_c0), EC 2.3.1.15
   Glycerol-3-phosphate + fa3coa => 1-isopentadecanoyl-sn-glycerol 3-phosphate + CoA  (cytosol_0)
   Genes: unknown gene and TBepi2973_CDS_1869

33. 14-methyl-hexa-decanoyl-ACP:[acyl-carrier-protein] transferase (rxn05452_c0), EC 2.3.1.0
   14-methyl-hexa-decanoyl-ACP + CoA <=> fa12coa + ACP  (cytosol_0)
   Genes: TBepi2973_CDS_1233

34. anteisoheptadecanoyl-1-acylglycerol-3-phosphate O-acyltransferase (rxn10215_c0), EC 2.3.1.51
   1-anteisoheptadecanoyl-sn-glycerol 3-phosphate + fa12coa => 1,2-dianteisoheptadecanoyl-sn-glycerol 3-phosphate + CoA  (cytosol_0)
   Genes: TBepi2973_CDS_1185

35. anteisoheptadecanoyl-phosphatidate cytidylyltransferase (rxn10221_c0), EC 2.7.7.41
   1,2-dianteisoheptadecanoyl-sn-glycerol 3-phosphate + CTP <=> CDP-1,2-dianteisoheptadecanoylglycerol + PPi  (cytosol_0)
   Genes: TBepi2973_CDS_1885

36. anteisoheptadecanoyl-CDPdiacylglycerol:sn-glycerol-3-phosphate 3-phosphatidyltransferase (rxn10260_c0), EC 2.7.8.5
   CDP-1,2-dianteisoheptadecanoylglycerol + Glycerol-3-phosphate <=> Dianteisoheptadecanoylphosphatidylglycerophosphate + CMP  (cytosol_0)
   Genes: TBepi2973_CDS_1195 or TBepi2973_CDS_1765 or TBepi2973_CDS_1924

37. anteisoheptadecanoyl-glycerol-3-phosphate O-acyltransferase (rxn10206_c0), EC 2.3.1.15
   fa12coa + Glycerol-3-phosphate => 1-anteisoheptadecanoyl-sn-glycerol 3-phosphate + CoA  (cytosol_0)
   Genes: unknown gene and TBepi2973_CDS_1869

38. stearyl-ACP:[acyl-carrier-protein] transferase (rxn05459_c0), EC 2.3.1.3
   Octodecanoyl-ACP + CoA <=> ACP + strcoa  (cytosol_0)
   Genes: TBepi2973_CDS_1233

39. stearoyl-1-acylglycerol-3-phosphate O-acyltransferase (rxn10213_c0), EC 2.3.1.51
   1-octadecanoyl-sn-glycerol 3-phosphate + strcoa => 1,2-dioctadecanoyl-sn-glycerol 3-phosphate + CoA  (cytosol_0)
   Genes: TBepi2973_CDS_1185

40. CDP-diacylglycerol synthetase (n-C18:0) (rxn08311_c0), EC 2.7.7.41
   1,2-dioctadecanoyl-sn-glycerol 3-phosphate + CTP <=> CDP-1,2-dioctadecanoylglycerol + PPi  (cytosol_0)
   Genes: TBepi2973_CDS_1885

41. Phosphatidylglycerol synthase (n-C18:0) (rxn09113_c0), EC 2.7.8.5
   CDP-1,2-dioctadecanoylglycerol + Glycerol-3-phosphate <=> Phosphatidylglycerophosphate dioctadecanoyl + CMP  (cytosol_0)
   Genes: TBepi2973_CDS_1195 or TBepi2973_CDS_1765 or TBepi2973_CDS_1924

42. 3-methylbutanoyl-CoA:[acyl-carrier-protein] transferase (rxn05383_c0), EC 2.3.1.0
   ACP + Isovaleryl-CoA <=> isovaleryl-ACP + CoA  (cytosol_0)
   Genes: TBepi2973_CDS_1233

43. 3-methylbutanoyl-ACP:malonyl-[acyl-carrier-protein] C-acyltransferase (decarboxylating) (rxn05384_c0), EC 2.3.1.0
   H+ + isovaleryl-ACP + Malonyl-acyl-carrierprotein- => 5-methyl-3-oxo-hexanoyl-ACP + ACP + CO2  (cytosol_0)
   Genes: unknown gene and TBepi2973_CDS_1230

44. 14-methyl-pentadecanoyl-ACP:[acyl-carrier-protein] transferase (rxn05456_c0), EC 2.3.1.0
   14-methyl-pentadecanoyl-ACP + CoA <=> ACP + fa6coa  (cytosol_0)
   Genes: TBepi2973_CDS_1233

45. isohexadecanoyl-1-acylglycerol-3-phosphate O-acyltransferase (rxn10219_c0), EC 2.3.1.51
   1-isohexadecanoyl-sn-glycerol 3-phosphate + fa6coa => 1,2-diisohexadecanoyl-sn-glycerol 3-phosphate + CoA  (cytosol_0)
   Genes: TBepi2973_CDS_1185

46. isohexadecanoyl-phosphatidate cytidylyltransferase (rxn10225_c0), EC 2.7.7.41
   1,2-diisohexadecanoyl-sn-glycerol 3-phosphate + CTP <=> CDP-1,2-diisohexadecanoylglycerol + PPi  (cytosol_0)
   Genes: TBepi2973_CDS_1885

47. isohexadecanoyl-CDPdiacylglycerol:sn-glycerol-3-phosphate 3-phosphatidyltransferase (rxn10264_c0), EC 2.7.8.5
   CDP-1,2-diisohexadecanoylglycerol + Glycerol-3-phosphate <=> Diisohexadecanoylphosphatidylglycerophosphate + CMP  (cytosol_0)
   Genes: TBepi2973_CDS_1195 or TBepi2973_CDS_1765 or TBepi2973_CDS_1924

48. isohexadecanoyl-glycerol-3-phosphate O-acyltransferase (rxn10210_c0), EC 2.3.1.15
   Glycerol-3-phosphate + fa6coa => 1-isohexadecanoyl-sn-glycerol 3-phosphate + CoA  (cytosol_0)
   Genes: unknown gene and TBepi2973_CDS_1869

49. 12-methyl-tridecanoyl-ACP:[acyl-carrier-protein] transferase (rxn05455_c0), EC 2.3.1.0
   12-methyl-tridecanoyl-ACP + CoA <=> ACP + fa1coa  (cytosol_0)
   Genes: TBepi2973_CDS_1233

50. isotetradecanoyl-glycerol-3-phosphate O-acyltransferase (rxn10207_c0), EC 2.3.1.15
   Glycerol-3-phosphate + fa1coa => 1-isotetradecanoyl-sn-glycerol 3-phosphate + CoA  (cytosol_0)
   Genes: unknown gene and TBepi2973_CDS_1869

51. isotetradecanoyl-1-acylglycerol-3-phosphate O-acyltransferase (rxn10216_c0), EC 2.3.1.51
   1-isotetradecanoyl-sn-glycerol 3-phosphate + fa1coa => CoA + 1,2-diisotetradecanoyl-sn-glycerol 3-phosphate  (cytosol_0)
   Genes: TBepi2973_CDS_1185

52. isotetradecanoyl-phosphatidate cytidylyltransferase (rxn10222_c0), EC 2.7.7.41
   1,2-diisotetradecanoyl-sn-glycerol 3-phosphate + CTP <=> CDP-1,2-diisotetradecanoylglycerol + PPi  (cytosol_0)
   Genes: TBepi2973_CDS_1885

53. isotetradecanoyl-CDPdiacylglycerol:sn-glycerol-3-phosphate 3-phosphatidyltransferase (rxn10261_c0), EC 2.7.8.5
   Glycerol-3-phosphate + CDP-1,2-diisotetradecanoylglycerol <=> Diisotetradecanoylphosphatidylglycerophosphate + CMP  (cytosol_0)
   Genes: TBepi2973_CDS_1195 or TBepi2973_CDS_1765 or TBepi2973_CDS_1924

54. 12-methyl-tetra-decanoyl-ACP:[acyl-carrier-protein] transferase (rxn05451_c0), EC 2.3.1.0
   12-methyl-tetra-decanoyl-ACP + CoA <=> ACP + fa4coa  (cytosol_0)
   Genes: TBepi2973_CDS_1233

55. anteisopentadecanoyl-glycerol-3-phosphate O-acyltransferase (rxn10209_c0), EC 2.3.1.15
   Glycerol-3-phosphate + fa4coa => CoA + 1-anteisopentadecanoyl-sn-glycerol 3-phosphate  (cytosol_0)
   Genes: unknown gene and TBepi2973_CDS_1869

56. anteisopentadecanoyl-1-acylglycerol-3-phosphate O-acyltransferase (rxn10218_c0), EC 2.3.1.51
   fa4coa + 1-anteisopentadecanoyl-sn-glycerol 3-phosphate => 1,2-dianteisopentadecanoyl-sn-glycerol 3-phosphate + CoA  (cytosol_0)
   Genes: TBepi2973_CDS_1185

57. anteisopentadecanoyl-phosphatidate cytidylyltransferase (rxn10224_c0), EC 2.7.7.41
   1,2-dianteisopentadecanoyl-sn-glycerol 3-phosphate + CTP <=> PPi + CDP-1,2-dianteisopentadecanoylglycerol  (cytosol_0)
   Genes: TBepi2973_CDS_1885

58. anteisopentadecanoyl-CDPdiacylglycerol:sn-glycerol-3-phosphate 3-phosphatidyltransferase (rxn10263_c0), EC 2.7.8.5
   Glycerol-3-phosphate + CDP-1,2-dianteisopentadecanoylglycerol <=> Dianteisopentadecanoylphosphatidylglycerophosphate + CMP  (cytosol_0)
   Genes: TBepi2973_CDS_1195 or TBepi2973_CDS_1765 or TBepi2973_CDS_1924

59. 2-methylbutanoyl-CoA:[acyl-carrier-protein] transferase (rxn05358_c0), EC 2.3.1.0
   ACP + 2-Methylbutyryl-CoA <=> 2-methylbutyryl-ACP + CoA  (cytosol_0)
   Genes: TBepi2973_CDS_1233

60. 4-methyl-3-oxo-hexanoyl-ACP:malonyl-[acyl-carrier-protein] C-acyltransferase (decarboxylating) (rxn05359_c0), EC 2.3.1.0
   H+ + 2-methylbutyryl-ACP + Malonyl-acyl-carrierprotein- => 4-methyl-3-oxo-hexanoyl-ACP + ACP + CO2  (cytosol_0)
   Genes: unknown gene and TBepi2973_CDS_1230

61. tetradecanoyl-ACP:[acyl-carrier-protein] transferase (rxn05457_c0), EC 2.3.1.1
   CoA + Myristoyl-ACP <=> ACP + Myristoyl-CoA  (cytosol_0)
   Genes: TBepi2973_CDS_1233

62. myristoyl-glycerol-3-phosphate O-acyltransferase (rxn10203_c0), EC 2.3.1.15
   Myristoyl-CoA + Glycerol-3-phosphate => 1-tetradecanoyl-sn-glycerol 3-phosphate + CoA  (cytosol_0)
   Genes: unknown gene and TBepi2973_CDS_1869

63. myristoyl-1-acylglycerol-3-phosphate O-acyltransferase (rxn10212_c0), EC 2.3.1.51
   1-tetradecanoyl-sn-glycerol 3-phosphate + Myristoyl-CoA => 1,2-ditetradecanoyl-sn-glycerol 3-phosphate + CoA  (cytosol_0)
   Genes: TBepi2973_CDS_1185

64. CDP-diacylglycerol synthetase (n-C14:0) (rxn08307_c0), EC 2.7.7.41
   1,2-ditetradecanoyl-sn-glycerol 3-phosphate + CTP <=> CDP-1,2-ditetradecanoylglycerol + PPi  (cytosol_0)
   Genes: TBepi2973_CDS_1885

65. Phosphatidylglycerol synthase (n-C14:0) (rxn09109_c0), EC 2.7.8.5
   CDP-1,2-ditetradecanoylglycerol + Glycerol-3-phosphate <=> Phosphatidylglycerophosphate ditetradecanoyl + CMP  (cytosol_0)
   Genes: TBepi2973_CDS_1195 or TBepi2973_CDS_1765 or TBepi2973_CDS_1924

66. 1-tetradecanoyl-sn-glycerol 3-phosphate O-acyltransferase (n-C14:0) (rxn08084_c0), EC 2.3.1.51
   1-tetradecanoyl-sn-glycerol 3-phosphate + Myristoyl-ACP => 1,2-ditetradecanoyl-sn-glycerol 3-phosphate + ACP  (cytosol_0)
   Genes: TBepi2973_CDS_1185

67. 15-methyl-hexa-decanoyl-ACP:[acyl-carrier-protein] transferase (rxn05454_c0), EC 2.3.1.0
   15-methyl-hexa-decanoyl-ACP + CoA <=> ACP + fa11coa  (cytosol_0)
   Genes: TBepi2973_CDS_1233

68. isoheptadecanoyl-1-acylglycerol-3-phosphate O-acyltransferase (rxn10214_c0), EC 2.3.1.51
   fa11coa + 1-isoheptadecanoyl-sn-glycerol 3-phosphate => 1,2-diisoheptadecanoyl-sn-glycerol 3-phosphate + CoA  (cytosol_0)
   Genes: TBepi2973_CDS_1185

69. isoheptadecanoyl-phosphatidate cytidylyltransferase (rxn10220_c0), EC 2.7.7.41
   1,2-diisoheptadecanoyl-sn-glycerol 3-phosphate + CTP <=> CDP-1,2-diisoheptadecanoylglycerol + PPi  (cytosol_0)
   Genes: TBepi2973_CDS_1885

70. isoheptadecanoyl-CDPdiacylglycerol:sn-glycerol-3-phosphate 3-phosphatidyltransferase (rxn10259_c0), EC 2.7.8.5
   CDP-1,2-diisoheptadecanoylglycerol + Glycerol-3-phosphate <=> Diisoheptadecanoylphosphatidylglycerophosphate + CMP  (cytosol_0)
   Genes: TBepi2973_CDS_1195 or TBepi2973_CDS_1765 or TBepi2973_CDS_1924

71. isoheptadecanoyl-glycerol-3-phosphate O-acyltransferase (rxn10205_c0), EC 2.3.1.15
   Glycerol-3-phosphate + fa11coa => 1-isoheptadecanoyl-sn-glycerol 3-phosphate + CoA  (cytosol_0)
   Genes: unknown gene and TBepi2973_CDS_1869

72. 4-methyl-3-oxo-hexanoyl-ACP:NADP+ oxidoreductase (rxn05360_c0), EC 1.1.1.0
   4-methyl-3-oxo-hexanoyl-ACP + H+ + NADPH <=> NADP + 4-methyl-3-hydroxy-hexanoyl-ACP  (cytosol_0)
   Genes: TBepi2973_CDS_1125 or TBepi2973_CDS_1296 or TBepi2973_CDS_1232 or TBepi2973_CDS_1580 or TBepi2973_CDS_1660

73. 5-methyl-3-oxo-hexanoyl-ACP:NADP+ oxidoreductase (rxn05385_c0), EC 1.1.1.0
   5-methyl-3-oxo-hexanoyl-ACP + H+ + NADPH <=> NADP + 5-methyl-3-hydroxy-hexanoyl-ACP  (cytosol_0)
   Genes: TBepi2973_CDS_1125 or TBepi2973_CDS_1296 or TBepi2973_CDS_1232 or TBepi2973_CDS_1580 or TBepi2973_CDS_1660

74. 4-methyl-3-oxo-pentanoyl-ACP:NADP+ oxidoreductase (rxn05410_c0), EC 1.1.1.0
   H+ + 4-methyl-3-oxo-pentanoyl-ACP + NADPH <=> NADP + 4-methyl-3-hydroxy-pentanoyl-ACP  (cytosol_0)
   Genes: TBepi2973_CDS_1125 or TBepi2973_CDS_1296 or TBepi2973_CDS_1232 or TBepi2973_CDS_1580 or TBepi2973_CDS_1660

75. 12-methyl-3-oxo-tridecanoyl-ACP:NADP+ oxidoreductase (rxn05426_c0), EC 1.1.1.0
   12-methyl-3-oxo-tridecanoyl-ACP + H+ + NADPH <=> NADP + 12-methyl-3-hydroxy-tridecanoyl-ACP  (cytosol_0)
   Genes: TBepi2973_CDS_1125 or TBepi2973_CDS_1296 or TBepi2973_CDS_1232 or TBepi2973_CDS_1580 or TBepi2973_CDS_1660

76. NCAIR synthetase and NCAIR mutase (rxn05229_c0)
   ATP + AIR + H2CO3 => 5'-Phosphoribosyl-4-carboxy-5-aminoimidazole + H+ + Phosphate + ADP  (cytosol_0)
   Genes: TBepi2973_CDS_1741 and TBepi2973_CDS_1740

77. acyl-CoA dehydrogenase (octanoyl-CoA) (rxn10011_c0), EC 1.3.99.3
   H+ + NADH + (2E)-Octenoyl-CoA => NAD + Octanoyl-CoA  (cytosol_0)
   Genes: TBepi2973_CDS_1529

78. 3-Oxooctodecanoyl-ACP:malonyl-[acyl-carrier-protein] C-acyltransferase (decarboxylating) (rxn05460_c0), EC 2.3.1.0
   H+ + hexadecanoyl-acp + Malonyl-acyl-carrierprotein- => ACP + CO2 + 3-Oxooctodecanoyl-ACP  (cytosol_0)
   Genes: unknown gene and TBepi2973_CDS_1230

79. 3-Hydroxyoctodecanoyl-ACP:NADP+ oxidoreductase (rxn05461_c0), EC 1.1.1.0
   H+ + 3-Oxooctodecanoyl-ACP + NADPH <=> NADP + 3-Hydroxyoctodecanoyl-ACP  (cytosol_0)
   Genes: TBepi2973_CDS_1125 or TBepi2973_CDS_1296 or TBepi2973_CDS_1232 or TBepi2973_CDS_1580 or TBepi2973_CDS_1660

80. NAD kinase (dTTP) (rxn10060_c0), EC 2.7.1.23
   TTP + NAD <=> NADP + dTDP  (cytosol_0)
   Genes: TBepi2973_CDS_2027

81. 12-methyl-trans-tetra-dec-2-enoyl-ACP:NAD+ oxidoreductase (A-specific) (rxn05437_c0), EC 1.3.1.0
   H+ + NADH + 12-methyl-trans-tetra-dec-2-enoyl-ACP => 12-methyl-tetra-decanoyl-ACP + NAD  (cytosol_0)
   Genes: TBepi2973_CDS_1190

82. 12-methyl-tetra-decanoyl-ACP:malonyl-[acyl-carrier-protein] C-acyltransferase (decarboxylating) (rxn05379_c0), EC 2.3.1.0
   12-methyl-tetra-decanoyl-ACP + H+ + Malonyl-acyl-carrierprotein- => ACP + CO2 + 14-methyl-3-oxo-hexa-decanoyl-ACP  (cytosol_0)
   Genes: unknown gene and TBepi2973_CDS_1230

83. 14-methyl-3-oxo-hexa-decanoyl-ACP:NADP+ oxidoreductase (rxn05380_c0), EC 1.1.1.0
   H+ + 14-methyl-3-oxo-hexa-decanoyl-ACP + NADPH <=> 14-methyl-3-hydroxy-hexa-decanoyl-ACP + NADP  (cytosol_0)
   Genes: TBepi2973_CDS_1125 or TBepi2973_CDS_1296 or TBepi2973_CDS_1232 or TBepi2973_CDS_1580 or TBepi2973_CDS_1660

84. myristoyl-lipoteichoic acid synthesis (n=24), linked, N-acetylglucosamine substituted (rxn10308_c0), EC 2.7.8.-
   Myristoyllipoteichoic acid (n=24), linked, unsubstituted + 24 UDP-N-acetylglucosamine <=> 24 UDP + Myristoyllipoteichoic acid (n=24), linked, N-acetyl-D-glucosamine  (cytosol_0)
   Genes: TBepi2973_CDS_1562

85. FACOAL150(ISO) (rxn05249_c0), EC 6.2.1.3
   H+ + ATP + CoA + fa3 => AMP + PPi + fa3coa  (cytosol_0)
   Genes: TBepi2973_CDS_2005 or TBepi2973_CDS_1614 or TBepi2973_CDS_1289

86. Protein biosynthesis (rxn13782_c0)
   => Protein biosynthesis  (cytosol_0)
   Genes: TBepi2973_CDS_1915 and unknown genes and TBepi2973_CDS_1192 and unknown genes and TBepi2973_CDS_1569 and TBepi2973_CDS_1193 and TBepi2973_CDS_2032 and TBepi2973_CDS_1386 and unknown genes and TBepi2973_CDS_1300 and unknown genes and TBepi2973_CDS_1385 and unknown gene and TBepi2973_CDS_1550 and unknown genes and TBepi2973_CDS_1210 and unknown genes and TBepi2973_CDS_1423 and unknown gene and TBepi2973_CDS_1862 and unknown genes and TBepi2973_CDS_1383 and (TBepi2973_CDS_1694 or TBepi2973_CDS_1436) and unknown genes and TBepi2973_CDS_1368 and unknown genes and TBepi2973_CDS_1551 and unknown gene and TBepi2973_CDS_1209 and TBepi2973_CDS_1212 and TBepi2973_CDS_1443 and TBepi2973_CDS_1549 and unknown genes and TBepi2973_CDS_1140 and unknown genes and TBepi2973_CDS_1306 and unknown genes and TBepi2973_CDS_2049 and unknown gene and TBepi2973_CDS_1665 and TBepi2973_CDS_1880 and unknown genes and TBepi2973_CDS_820 and unknown genes and TBepi2973_CDS_1781

87. anteisoheptadecanoyl-lipoteichoic acid synthesis (n=24), linked, N-acetylglucosamine substituted (rxn10311_c0), EC 2.7.8.-
   24 UDP-N-acetylglucosamine + Anteisoheptadecanoyllipoteichoic acid (n=24), linked, unsubstituted <=> 24 UDP + Anteisoheptadecanoyllipoteichoic acid (n=24), linked, N-acetyl-D-glucosamine  (cytosol_0)
   Genes: TBepi2973_CDS_1562

88. trans-Octodec-2-enoyl-ACP:NAD+ oxidoreductase (A-specific) (rxn05464_c0), EC 1.3.1.0
   H+ + NADH + trans-Octodec-2-enoyl-ACP => Octodecanoyl-ACP + NAD  (cytosol_0)
   Genes: TBepi2973_CDS_1190

89. DNA replication (rxn13783_c0)
   => DNA replication  (cytosol_0)
   Genes: unknown genes and TBepi2973_CDS_1655 and TBepi2973_CDS_1873 and TBepi2973_CDS_2051 and TBepi2973_CDS_2034 and unknown gene and TBepi2973_CDS_1899 and unknown genes and TBepi2973_CDS_1897 and unknown gene and TBepi2973_CDS_1347 and TBepi2973_CDS_2072 and unknown genes and TBepi2973_CDS_1542 and unknown gene

90. 13-methyl-trans-tetra-dec-2-enoyl-ACP:NAD+ oxidoreductase (A-specific) (rxn05443_c0), EC 1.3.1.0
   H+ + NADH + 13-methyl-trans-tetra-dec-2-enoyl-ACP => 13-methyl-tetra-decanoyl-ACP + NAD  (cytosol_0)
   Genes: TBepi2973_CDS_1190

91. 13-methyl-tetra-decanoyl-ACP:malonyl-[acyl-carrier-protein] C-acyltransferase (decarboxylating) (rxn05404_c0), EC 2.3.1.0
   13-methyl-tetra-decanoyl-ACP + H+ + Malonyl-acyl-carrierprotein- => 15-methyl-3-oxo-hexa-decanoyl-ACP + ACP + CO2  (cytosol_0)
   Genes: unknown gene and TBepi2973_CDS_1230

92. 15-methyl-3-oxo-hexa-decanoyl-ACP:NADP+ oxidoreductase (rxn05405_c0), EC 1.1.1.0
   15-methyl-3-oxo-hexa-decanoyl-ACP + H+ + NADPH <=> NADP + 15-methyl-3-hydroxy-hexa-decanoyl-ACP  (cytosol_0)
   Genes: TBepi2973_CDS_1125 or TBepi2973_CDS_1296 or TBepi2973_CDS_1232 or TBepi2973_CDS_1580 or TBepi2973_CDS_1660

93. 6-methyl-trans-oct-2-enoyl-ACP:NAD+ oxidoreductase (A-specific) (rxn05434_c0), EC 1.3.1.0
   H+ + NADH + 6-methyl-trans-oct-2-enoyl-ACP => 6-methyl-octanoyl-ACP + NAD  (cytosol_0)
   Genes: TBepi2973_CDS_1190

94. 6-methyl-octanoyl-ACP:malonyl-[acyl-carrier-protein] C-acyltransferase (decarboxylating) (rxn05367_c0), EC 2.3.1.0
   H+ + 6-methyl-octanoyl-ACP + Malonyl-acyl-carrierprotein- => ACP + CO2 + 8-methyl-3-oxo-decanoyl-ACP  (cytosol_0)
   Genes: unknown gene and TBepi2973_CDS_1230

95. 8-methyl-3-oxo-decanoyl-ACP:NADP+ oxidoreductase (rxn05368_c0), EC 1.1.1.0
   H+ + 8-methyl-3-oxo-decanoyl-ACP + NADPH <=> NADP + 8-methyl-3-hydroxy-decanoyl-ACP  (cytosol_0)
   Genes: TBepi2973_CDS_1125 or TBepi2973_CDS_1296 or TBepi2973_CDS_1232 or TBepi2973_CDS_1580 or TBepi2973_CDS_1660

96. acyl-CoA dehydrogenase (tetradecanoyl-CoA) (rxn10014_c0), EC 1.3.99.3
   H+ + (2E)-Tetradecenoyl-CoA + NADH => Myristoyl-CoA + NAD  (cytosol_0)
   Genes: TBepi2973_CDS_1529

97. succinate dehyrdogenase (rxn10126_c0)
   Ubiquinone-8 + FADH2 => FAD + Ubiquinol-8  (cytosol_0)
   Genes: TBepi2973_CDS_1322 and TBepi2973_CDS_1323

98. 10-methyl-trans-dodec-2-enoyl-ACP:NAD+ oxidoreductase (A-specific) (rxn05436_c0), EC 1.3.1.0
   H+ + NADH + 10-methyl-trans-dodec-2-enoyl-ACP => 10-methyl-dodecanoyl-ACP + NAD  (cytosol_0)
   Genes: TBepi2973_CDS_1190

99. 10-methyl-dodecanoyl-ACP:malonyl-[acyl-carrier-protein] C-acyltransferase (decarboxylating) (rxn05375_c0), EC 2.3.1.0
   10-methyl-dodecanoyl-ACP + H+ + Malonyl-acyl-carrierprotein- => ACP + CO2 + 12-methyl-3-oxo-tetra-decanoyl-ACP  (cytosol_0)
   Genes: unknown gene and TBepi2973_CDS_1230